# Exopolysaccharide biosynthesis - Pantoea sp. SOD02
KEGG pathway panz00543
Organism: Pantoea sp. SOD02 (Prokaryotes > Bacteria > Enterobacteria > Pantoea)
Projected from a reference pathway through KEGG orthologs, so not all of it need apply to this organism.
Only part of this genome's gene assignments is listed here.
Class: Metabolism > Glycan biosynthesis and metabolism

Extracellular polysaccharides or exopolysaccharides (EPS) are diverse macromolecules synthesized by microorganisms and secreted into the surrounding environment. Major parts of biofilms for bacterial communities are formed by exopolysaccharides, such as colonic acid, alginate, Psl polysaccharide, poly-N-acetyl-glucosamine and vibrio polysaccharide. Other examples of EPSs include amylovoran and stewartan in plant-pathogenic bacteria, as well as industrially used xanthan.

## Genes
cysE (NR302_18955): serine O-acetyltransferase [K00640; EC 2.3.1.30]
wecA (NR302_00745): UDP-GlcNAc:undecaprenyl-phosphate/decaprenyl-phosphate GlcNAc-1-phosphate transferase [K02851; EC 2.7.8.33, 2.7.8.35]
rffM (NR302_00790): UDP-N-acetyl-D-mannosaminouronate:lipid I N-acetyl-D-mannosaminouronosyltransferase [K02852; EC 2.4.1.180]
NR302_12275: glycosyltransferase [K16703; EC 2.4.-.-]
wcaK (NR302_12280): colanic acid/amylovoran biosynthesis protein WcaK/AmsJ [K16710]
NR302_12125: alginate O-acetyltransferase complex protein AlgI [K19294]
